A KEGG organism pathway
Organism: Thiomicrolovo zhangzhouensis (Prokaryotes > Bacteria > Campylobacterota > Thiomicrolovo)
Projected from a reference pathway through KEGG orthologs, so not all of it need apply to this organism.
Only part of this genome's gene assignments is listed here.

Reaction sequence 1 (genes listed for only part of it):
1. Sulfate => Adenylyl sulfate. ATP + Sulfate <=> Diphosphate + Adenylyl sulfate (R00529, EC 2.7.7.4). Catalysed by sulfate adenylyltransferase subunit 1: cysN (WCX18_11600), cysN (WCX18_12725); sulfate adenylyltransferase subunit 2: cysD (WCX18_11605), cysD (WCX18_12730).
2. Adenylyl sulfate => 3'-Phosphoadenylyl sulfate. ATP + Adenylyl sulfate <=> ADP + 3'-Phosphoadenylyl sulfate (R00509, EC 2.7.1.25). Catalysed by adenylylsulfate kinase: cysC (WCX18_11590).
3. 3'-Phosphoadenylyl sulfate => Sulfite. Reaction R02021.
4. Sulfite => Hydrogen sulfide. Reaction R00858 or R00859.

Further reactions:
- Thiosulfate => Sulfate. Thiosulfate + 5 H2O + 8 Ferricytochrome c <=> 2 Sulfate + 8 Ferrocytochrome c + 10 H+ (R10151). Catalysed by L-cysteine S-thiosulfotransferase: soxA (WCX18_03785); S-sulfosulfanyl-L-cysteine sulfohydrolase: soxB (WCX18_03780); sulfane dehydrogenase subunit SoxC: soxC (WCX18_12505); sulfur-oxidizing protein SoxZ: soxZ (WCX18_03790), soxZ (WCX18_07925), soxZ (WCX18_12520).
- Hydrogen sulfide => L-Cysteine. O-Acetyl-L-serine + Hydrogen sulfide <=> L-Cysteine + Acetate (R00897, EC 2.5.1.47). Catalysed by cysteine synthase: cysK (WCX18_02360), cysK (WCX18_12745).
- Links Tetrathionate and Thiosulfate. Tetrathionate + 2 e- <=> 2 Thiosulfate (R10150). Catalysed by tetrathionate reductase subunit B: WCX18_05075.

Name of this pathway: Sulfur cycle - Thiomicrolovo zhangzhouensis
KEGG pathway tzh01320
Class: Pathway map

Modules complete in this genome:
- Cysteine biosynthesis, serine => cysteine (M00021)
- Assimilatory sulfate reduction, sulfate => H2S (M00176)
